SRR9220393.asm1 (Gibbons-Lab/2021_microbiome_course_data): Alternate Carbon and Nitrogen source, Amines and Polyamines Metabolism
Organism: an organism or community that the file does not name
21 reactions and 14 genes.
The model file names no subsystems; reactions are grouped by the subsystem or pathway that their identifiers have in BiGG, VMH, KEGG or MetaCyc, so a group may be only a fragment of its pathway.

1. Betaine-aldehyde dehydrogenase, EC 1.2.1.8
   Betaine aldehyde + H2O + NADP+ => Glycine betaine + 2 H+ + NADPH  (cytosol)
   Genes: k141_1_33

2. Glycine betaine demethylase
   Glycine betaine + H2O + O2 => N,N-Dimethylglycine + Formaldehyde + Hydrogen peroxide  (cytosol)
   Genes: k141_226_16

3. Dimethylglycine dehydrogenase
   N,N-Dimethylglycine + H2O + NAD+ <=> Formaldehyde + H+ + NADH + Sarcosine  (cytosol)
   Genes: k141_102_109 and k141_199_179

4. Sarcosine oxidase  tetrahydrofolate dependent
   O2 + Sarcosine + 5,6,7,8-Tetrahydrofolate => Glycine + Hydrogen peroxide + 5,10-Methylenetetrahydrofolate  (cytosol)
   Genes: k141_176_21

5. CHOLINE-SULFATASE-RXN, EC 3.1.6.6
   Choline sulfate + H2O => Choline + H+ + Sulfate  (cytosol)
   Genes: k141_259_97

6. Creatinase
   Creatine cytosol + H2O => Sarcosine + Urea  (cytosol)
   Genes: k141_115_18

7. Carnitine 3 dehydrogenase
   L-Carnitine + NAD+ => 3 dehydrocarnitine + H+ + NADH  (cytosol)

8. 3 oxoacid CoA transferase  Succinyl CoA dehydrocarnitine
   3 dehydrocarnitine + Succinyl-CoA => 3 dehydrocarnitine coenzyme A + Succinate  (cytosol)
   Genes: k141_101_31 and k141_101_32

9. Glycine betaine CoA C acetyltransferase
   CoA + 3 dehydrocarnitine coenzyme A <=> Acetyl-CoA + Glycine betaine coenzyme A  (cytosol)
   Genes: k141_218_29

10. Glycine betaine CoA thioesterase
   Glycine betaine coenzyme A + H2O => CoA + Glycine betaine + H+  (cytosol)

11. Gamma glutamyl delta amino valeric acid hydrolase
   Gamma glutamyl gamma delta Aminovalerate acid + H2O => 5-Aminopentanoate + L-Glutamate  (cytosol)
   Genes: k141_249_49

12. Gamma glutamyl cadaverine synthase
   1,5-Diaminopentane + ATP + L-Glutamate => ADP + Gamma glutamyl cadaverine synthase + H+ + Phosphate  (cytosol)
   Genes: k141_249_48

13. Gamma glutamyl cadaverine oxidase
   Gamma glutamyl cadaverine synthase + H2O + O2 => Gamma glutamyl delta Aminopentanal + Hydrogen peroxide + Ammonium  (cytosol)
   Genes: k141_249_52

14. Gamma glutamyl delta aminovalerate dehydrogenase
   Gamma glutamyl delta Aminopentanal + H2O + NAD+ <=> Gamma glutamyl gamma delta Aminovalerate acid + 2 H+ + NADH  (cytosol)
   Genes: k141_249_51

15. Gamma glutamyl diaminopropane synthase
   1 3 Diaminopropane + ATP + L-Glutamate => ADP + Gamma glutamyl diaminopropane + H+ + Phosphate  (cytosol)
   Genes: k141_249_48

16. Gamma glutamyl diaminopropane oxidase
   Gamma glutamyl diaminopropane + H2O + O2 => Gamma glutamyl beta Aminopropion aldehyde + Hydrogen peroxide + Ammonium  (cytosol)
   Genes: k141_249_52

17. Gamma glutamyl beta aminopropionate dehydrogenase
   Gamma glutamyl beta Aminopropion aldehyde + H2O + NAD+ <=> Gamma glutamyl gamma beta Aminopropionate + 2 H+ + NADH  (cytosol)
   Genes: k141_249_51

18. Gamma glutamyl beta aminopropionic acid hydrolase
   Gamma glutamyl gamma beta Aminopropionate + H2O => Beta-Alanine + L-Glutamate  (cytosol)
   Genes: k141_249_49

19. Gamma glutamyl spermidine synthase
   ATP + L-Glutamate + Spermidine => ADP + Gamma glutamyl spermidine + H+ + Phosphate  (cytosol)
   Genes: k141_249_48

20. Gamma glutamyl spermidine oxidase
   Gamma glutamyl spermidine + H2O + O2 => 1 3 Diaminopropane + Gamma-glutamyl-gamma-butyraldehyde + Hydrogen peroxide  (cytosol)
   Genes: k141_249_52

21. Gamma glutamyl gamma aminobutyric acid dehydrogenase
   Gamma-glutamyl-gamma-butyraldehyde + H2O + NAD+ <=> Gamma-glutamyl-gamma aminobutyric acid + 2 H+ + NADH  (cytosol)
   Genes: k141_249_51